Folate Metabolism in Corynebacterium jeikeium K411
Subsystem of EMBL GEMs Corynebacterium jeikeium K411, a genome-scale metabolic model of Corynebacterium jeikeium K411. It holds 14 reactions and 11 genes.
The model file names no subsystems; reactions are grouped by the subsystem or pathway that their identifiers have in BiGG, VMH, KEGG or MetaCyc, so a group may be only a fragment of its pathway.

1. Folate reductase, EC 1.5.1.3
   NADPH + Folate => 7,8-Dihydrofolate + NADP+  (cytosol)
   Genes: WP_011273123.1

2. Formate-tetrahydrofolate ligase, EC 6.3.4.3
   ATP + Formate + 5,6,7,8-Tetrahydrofolate => 10-Formyltetrahydrofolate + ADP + Phosphate  (cytosol)
   Genes: WP_011273471.1

3. Methenyltetrahydrofolate cyclohydrolase, EC 3.5.4.9
   H2O + 5,10-Methenyltetrahydrofolate <=> 10-Formyltetrahydrofolate + H+  (cytosol)
   Genes: WP_011273471.1 or WP_041626211.1

4. Glycolaldehyde dehydrogenase, EC 1.2.1.21
   Glycolaldehyde + H2O + NAD+ => Glycolate + 2 H+ + NADH  (cytosol)
   Genes: CJEIK_RS06150 [WP_005295310_1]

5. Glycine Cleavage System, EC 2.1.2.10
   Glycine + NAD+ + 5,6,7,8-Tetrahydrofolate => CO2 + 5,10-Methylenetetrahydrofolate + NADH + Ammonium  (cytosol)
   Genes: gcvH [WP_005297044_1]

6. Methylenetetrahydrofolate dehydrogenase (NADP), EC 1.5.1.5
   5,10-Methylenetetrahydrofolate + NADP+ <=> 5,10-Methenyltetrahydrofolate + NADPH  (cytosol)
   Genes: WP_041626211.1

7. Tetrahydrofolate aminomethyltransferase, EC 2.1.2.10
   H2O + 5,10-Methenyltetrahydrofolate => 5-Formyltetrahydrofolate + H+  (cytosol)

8. Aminomethyltransferase, EC 2.1.2.10
   5-Formyltetrahydrofolate + H+ => H2O + 5,10-Methenyltetrahydrofolate  (cytosol)
   Genes: gcvT [WP_005297046_1] or WP_011273948.1

9. Methylenetetrahydrofolate dehydrogenase  NAD, EC 1.5.1.15
   5,10-Methylenetetrahydrofolate + NAD+ => 5,10-Methenyltetrahydrofolate + NADH  (cytosol)
   Genes: WP_011273906.1 or WP_041626211.1

10. 5,10-methylenetetrahydrofolate reductase (NADH), EC 1.5.1.20
   2 H+ + 5,10-Methylenetetrahydrofolate + NADH => 5-Methyltetrahydrofolate + NAD+  (cytosol)
   Genes: metF [WP_005295981_1]

11. 5,10-methylenetetrahydrofolate reductase (NADH), EC 1.5.1.20
   H+ + 5,10-Methylenetetrahydrofolate + NADH => 5-Methyltetrahydrofolate + NAD+  (cytosol)
   Genes: metF [WP_005295981_1]

12. 5 10 methylenetetrahydrofolatereductase  NADPH, EC 1.5.1.20
   2 H+ + 5,10-Methylenetetrahydrofolate + NADPH => 5-Methyltetrahydrofolate + NADP+  (cytosol)
   Genes: metF [WP_005295981_1]

13. 2-amino-4-hydroxy-6-hydroxymethyldihydropteridine diphosphokinase
   ATP + 2 Amino 4 hydroxy 6 hydroxymethyl 7 8 dihydropteridine => AMP + H+ + 2 Amino 4 hydroxy 6 hydroxymethyl 7 8 dihydropteridine diphosphate  (cytosol)
   Genes: WP_011272995.1

14. Dihydropteroate synthase, EC 2.5.1.15
   4-Aminobenzoate + 2 Amino 4 hydroxy 6 hydroxymethyl 7 8 dihydropteridine diphosphate => Dihydropteroate + Diphosphate  (cytosol)
   Genes: WP_011272993.1